Cardiolipin Biosynthesis CL(a-13:0/18:0/18:0/25:0) (SMP0696801)

Organism: Rattus norvegicus
Category: Metabolite Pathway / Metabolic
Propagated by homology from SMP0239580

Summary:
Cardiolipin (CL) is an important component of the inner mitochondrial membrane where it constitutes about 20% of the total lipid composition. It is essential for the optimal function of numerous enzymes that are involved in mitochondrial energy metabolism (Wikipedia). Cardiolipin biosynthesis occurs mainly in the mitochondria, but there also exists an alternative synthesis route for CDP-diacylglycerol that takes place in the endoplasmic reticulum. This second route may supplement this pathway. All membrane-localized enzymes are coloured dark green in the image. First, dihydroxyacetone phosphate (or glycerone phosphate) from glycolysis is used by the cytosolic enzyme glycerol-3-phosphate dehydrogenase [NAD(+)] to synthesize sn-glycerol 3-phosphate. Second, the mitochondrial outer membrane enzyme glycerol-3-phosphate acyltransferase esterifies an acyl-group to the sn-1 position of sn-glycerol 3-phosphate to form 1-acyl-sn-glycerol 3-phosphate (lysophosphatidic acid or LPA). Third, the enzyme 1-acyl-sn-glycerol-3-phosphate acyltransferase converts LPA into phosphatidic acid (PA or 1,2-diacyl-sn-glycerol 3-phosphate) by esterifying an acyl-group to the sn-2 position of the glycerol backbone. PA is then transferred to the inner mitochondrial membrane to continue cardiolipin synthesis. Fourth, magnesium-dependent phosphatidate cytidylyltransferase catalyzes the conversion of PA into CDP-diacylglycerol. Fifth, CDP-diacylglycerol--glycerol-3-phosphate 3-phosphatidyltransferase synthesizes phosphatidylglycerophosphate (PGP). Sixth, phosphatidylglycerophosphatase and protein-tyrosine phosphatase dephosphorylates PGP to form phosphatidylglycerol (PG). Last, cardiolipin synthase catalyzes the synthesis of cardiolipin by transferring a phosphatidyl group from a second CDP-diacylglycerol to PG. It requires a divalent metal cation cofactor.

References:
PMID 15057822, PMID 22673903, PMID 15489334, PMID 15632090